Generated by homology with MetaCyc database (JunGeng/Microbiota-D3): pyruvate fermentation to propanoate I
Organism: Parabacteroides merdae ATCC 43184
6 reactions and 7 genes.

1. fumarase;fumarate hydratase;fumarase C;fumarase A;fumarase B, EC 4.2.1.2
   (S)-malate <-> fumarate + H2O  (system)
   Genes: DY317_RS08315 [WP_005635598.1]

2. fumarate reductase, EC 1.3.5.4
   fumarate + MQH2 <-> Menaquinones + succinate  (system)
   Genes: DY317_RS10780 [WP_005633282.1]

3. propionyl-CoA:succinate CoA transferase
   propanoyl-CoA + succinate <-> propanoate + succinyl-CoA  (system)
   Genes: DY317_RS12480 [WP_005634657.1]

4. methylmalonyl-CoA mutase, EC 5.4.99.2
   (R)-methylmalonyl-CoA <-> succinyl-CoA  (system)
   Genes: mutA [WP_005641569.1] or scpA [WP_036724666.1]

5. methylmalonyl-CoA epimerase;DL-methylmalonyl-CoA racemase;methylmalonyl CoA epimerase, EC 5.1.99.1
   (R)-methylmalonyl-CoA <-> (S)-methylmalonyl-CoA  (system)
   Genes: mce [WP_005640217.1]

6. malate dehydrogenase;malate dehydrogenase (NAD-linked);malate dehydrogenase (NAD), EC 1.1.1.37
   (S)-malate + NAD+ <-> NADH + oxaloacetate + H+  (system)
   Genes: mdh [WP_005640834.1]